One subsystem of GCA_003086385 (mjrimon/Sulfolobus-panGEM), a genome-scale metabolic model of an organism or community that the file does not name: 34 reactions and 2 genes.
The model file names no subsystems; reactions are grouped by the subsystem or pathway that their identifiers have in BiGG, VMH, KEGG or MetaCyc, so a group may be only a fragment of its pathway.

1. 3-Hydroxypropionyl-CoA hydro-lyase, EC 4.2.1.116
   3-Hydroxypropanoyl-CoA ⇌ H2O + Acrylyl-CoA  (cytosol)
   Genes: gp_WP_011278446_1 and gp_WP_011278437_1

2. 3-Hydroxyisopentyl-CoA hydro-lyase, EC 4.2.1.17
   3-Hydroxyisovaleryl-CoA ⇌ H+ + H2O + Dimethylacryloyl-CoA  (cytosol)
   Genes: gp_WP_011278446_1 and gp_WP_011278437_1

3. (S)-3-Hydroxydodecanoyl-CoA hydro-lyase, EC 4.2.1.74
   (S)-3-Hydroxydodecanoyl-CoA ⇌ H2O + (2E)-Dodecenoyl-CoA  (cytosol)
   Genes: gp_WP_011278446_1 and gp_WP_011278437_1

4. (2S,3S)-3-Hydroxy-2-methylbutanoyl-CoA hydro-liase, EC 4.2.1.17
   2-methyl-3-hydroxy-butyryl-CoA ⇌ H2O + Tiglyl-CoA  (cytosol)
   Genes: gp_WP_011278446_1 and gp_WP_011278437_1

5. Enoyl-CoA-hydratase-1, EC 4.2.1.17
   H+ + H2O + Tiglyl-CoA ⇌ 3-Hydroxy-2-methyl-butyryl-CoA  (cytosol)
   Genes: gp_WP_011278446_1 and gp_WP_011278437_1

6. (S)-3-Hydroxyisobutyryl-CoA hydro-lyase, EC 4.2.1.17
   H2O + Methacrylyl-CoA ⇌ (S)-3-Hydroxyisobutyryl-CoA  (cytosol)
   Genes: gp_WP_011278446_1 and gp_WP_011278437_1

7. (S)-3-Hydroxyhexadecanoyl-CoA:NAD+ oxidoreductase, EC 1.1.1.35
   NAD + (S)-3-Hydroxyhexadecanoyl-CoA ⇌ H+ + NADH + 3-Oxopalmitoyl-CoA  (cytosol)
   Genes: gp_WP_011278437_1

8. (S)-3-Hydroxyhexadecanoyl-CoA hydro-lyase, EC 4.2.1.74
   (S)-3-Hydroxyhexadecanoyl-CoA ⇌ H2O + (2E)-Hexadecenoyl-CoA  (cytosol)
   Genes: gp_WP_011278446_1 and gp_WP_011278437_1

9. (S)-3-Hydroxydodecanoyl-CoA:NAD+ oxidoreductase, EC 1.1.1.35
   NAD + (S)-3-Hydroxydodecanoyl-CoA ⇌ H+ + NADH + 3-Oxododecanoyl-CoA  (cytosol)
   Genes: gp_WP_011278437_1

10. (S)-Hydroxydecanoyl-CoA:NAD+ oxidoreductase, EC 1.1.1.35
   NAD + (S)-Hydroxydecanoyl-CoA ⇌ H+ + NADH + 3-Oxodecanoyl-CoA  (cytosol)
   Genes: gp_WP_011278437_1

11. (S)-Hydroxydecanoyl-CoA hydro-lyase, EC 4.2.1.74
   (S)-Hydroxydecanoyl-CoA ⇌ H2O + (2E)-Decenoyl-CoA  (cytosol)
   Genes: gp_WP_011278446_1 and gp_WP_011278437_1

12. (S)-Hydroxyoctanoyl-CoA:NAD+ oxidoreductase, EC 1.1.1.35
   NAD + (S)-Hydroxyoctanoyl-CoA ⇌ H+ + NADH + 3-Oxooctanoyl-CoA  (cytosol)
   Genes: gp_WP_011278437_1

13. (S)-Hydroxyoctanoyl-CoA hydro-lyase, EC 4.2.1.74
   (S)-Hydroxyoctanoyl-CoA ⇌ H2O + (2E)-Octenoyl-CoA  (cytosol)
   Genes: gp_WP_011278446_1 and gp_WP_011278437_1

14. (S)-Hydroxyhexanoyl-CoA:NAD+ oxidoreductase, EC 1.1.1.35
   NAD + (S)-Hydroxyhexanoyl-CoA ⇌ H+ + NADH + 3-Oxohexanoyl-CoA  (cytosol)
   Genes: gp_WP_011278437_1

15. (S)-Hydroxyhexanoyl-CoA hydro-lyase, EC 4.2.1.74
   (S)-Hydroxyhexanoyl-CoA ⇌ H2O + (2E)-Hexenoyl-CoA  (cytosol)
   Genes: gp_WP_011278446_1 and gp_WP_011278437_1

16. cis-2-Methyl-5-isopropylhexa-2,5-dienoyl-CoA hydro-lyase, EC 4.2.1.17
   H2O + cis-2-Methyl-5-isopropylhexa-2,5-dienoyl-CoA ⇌ 3-Hydroxy-2,6-dimethyl-5-methylene-heptanoyl-CoA  (cytosol)
   Genes: gp_WP_011278446_1 and gp_WP_011278437_1

17. trans-2-Methyl-5-isopropylhexa-2,5-dienoyl-CoA hydro-lyase, EC 4.2.1.17
   H2O + trans-2-Methyl-5-isopropylhexa-2,5-dienoyl-CoA ⇌ 3-Hydroxy-2,6-dimethyl-5-methylene-heptanoyl-CoA  (cytosol)
   Genes: gp_WP_011278446_1 and gp_WP_011278437_1

18. (3S)-3-hydroxyacyl-CoA hydro-lyase, EC 4.2.1.17
   H2O + 5-Carboxy-2-pentenoyl-CoA ⇌ H+ + (3S)-3-Hydroxyadipyl-CoA  (cytosol)
   Genes: gp_WP_011278446_1 and gp_WP_011278437_1

19. (3S)-3-Hydroxyacyl-CoA:NAD+ oxidoreductase, EC 1.1.1.35
   NAD + (S)-3-Hydroxyacyl-CoA ⇌ H+ + NADH + 3-Oxoacyl-CoA  (cytosol)
   Genes: gp_WP_011278437_1

20. (3S)-3-Hydroxyacyl-CoA hydro-lyase, EC 4.2.1.74
   (S)-3-Hydroxyacyl-CoA ⇌ H2O + trans-2-Enoyl-CoA  (cytosol)
   Genes: gp_WP_011278446_1 and gp_WP_011278437_1

21. (3R)-3-Hydroxyacyl-CoA hydro-lyase, EC 4.2.1.17
   (R)-3-Hydroxyacyl-CoA ⇌ H2O + cis-2,3-Dehydroacyl-CoA  (cytosol)
   Genes: gp_WP_011278446_1 and gp_WP_011278437_1

22. (S)-3-Hydroxytetradecanoyl-CoA:NAD+ oxidoreductase, EC 1.1.1.35
   H+ + NADH + 3-Oxotetradecanoyl-CoA → NAD + (S)-3-Hydroxytetradecanoyl-CoA  (cytosol)
   Genes: gp_WP_011278437_1

23. (S)-3-Hydroxytetradecanoyl-CoA hydro-lyase, EC 4.2.1.74
   (S)-3-Hydroxytetradecanoyl-CoA ⇌ H2O + (2E)-Tetradecenoyl-CoA  (cytosol)
   Genes: gp_WP_011278446_1 and gp_WP_011278437_1

24. rxn07679, EC 4.2.1.74
   3-Hydroxy-OPC8-CoA ⇌ H2O + trans-2-Enoyl-OPC8-CoA  (cytosol)
   Genes: gp_WP_011278446_1 and gp_WP_011278437_1

25. rxn07680, EC 1.1.1.35
   NAD + 3-Hydroxy-OPC8-CoA ⇌ H+ + NADH + 3-Oxo-OPC8-CoA  (cytosol)
   Genes: gp_WP_011278437_1

26. rxn07683, EC 4.2.1.74
   3-Hydroxy-OPC6-CoA ⇌ H2O + trans-2-Enoyl-OPC6-CoA  (cytosol)
   Genes: gp_WP_011278446_1 and gp_WP_011278437_1

27. rxn07684, EC 1.1.1.35
   NAD + 3-Hydroxy-OPC6-CoA ⇌ H+ + NADH + 3-Oxo-OPC6-CoA  (cytosol)
   Genes: gp_WP_011278437_1

28. rxn07687, EC 4.2.1.74
   3-Hydroxy-OPC4-CoA ⇌ H2O + trans-2-Enoyl-OPC4-CoA  (cytosol)
   Genes: gp_WP_011278446_1 and gp_WP_011278437_1

29. rxn07688, EC 1.1.1.35
   NAD + 3-Hydroxy-OPC4-CoA ⇌ H+ + NADH + 3-Oxo-OPC4-CoA  (cytosol)
   Genes: gp_WP_011278437_1

30. rxn07726, EC 1.1.1.35, 1.1.1.211
   NAD + (6Z,9Z,12Z,15Z,18Z,21Z)-3-Hydroxytetracosahexa-6,9,12,15,18,21- enoyl-CoA ⇌ H+ + NADH + (6Z,9Z,12Z,15Z,18Z,21Z)-3-Oxotetracosahexa-6,9,12,15,18,21-enoyl-CoA  (cytosol)
   Genes: gp_WP_011278437_1

31. rxn07742, EC 1.1.1.35, 1.1.1.211
   NAD + (6Z,9Z,12Z,15Z,18Z)-3-Hydroxytetracosapenta-6,9,12,15,18-enoyl-CoA ⇌ H+ + NADH + (6Z,9Z,12Z,15Z,18Z)-3-Oxotetracosapenta-6,9,12,15,18-enoyl-CoA  (cytosol)
   Genes: gp_WP_011278437_1

32. 3-hydroxy-5-methylhex-4-enoyl-CoA hydro-lyase, EC 4.2.1.17
   H2O + (2E)-5-Methylhexa-2,4-dienoyl-CoA ⇌ 3-Hydroxy-5-methylhex-4-enoyl-CoA  (cytosol)
   Genes: gp_WP_011278446_1 and gp_WP_011278437_1

33. 3-hydroxyacyl-CoA dehydratase (3-hydroxyoctadecanoyl-CoA), EC 4.2.1.17
   (S)-3-Hydroxyoctadecanoyl-CoA ⇌ H2O + (2E)-Octadecenoyl-CoA  (cytosol)
   Genes: gp_WP_011278446_1 and gp_WP_011278437_1

34. Enoyl-CoA hydratase, EC 4.2.1.17
   H+ + H2O + Methacrylyl-CoA ⇌ 3-Hydroxyisobutyryl-CoA  (cytosol)
   Genes: gp_WP_011278446_1 and gp_WP_011278437_1

Genes: gp_WP_011278446_1, gp_WP_011278437_1

Subsystem: Spodoptera littoralis pheromone biosynthesis